One subsystem of AGORA2 Staphylococcus aureus HI049B, a genome-scale metabolic model of Staphylococcus aureus HI049B, version 2.01: 3 reactions and 8 genes.

reaction | equation | compartment | EC | gene rule | PMID
Superoxide Dismutase | 2 H+ + 2 superoxide -> Hydrogen peroxide + O2 | cytosol | 1.15.1.1 | (SUW_RS15880 or SUW_RS09380) or (SUW_RS09380 or SUW_RS15880) | -
hydrogen peroxide reductase (thioredoxin) | Hydrogen peroxide + Reduced thioredoxin -> 2 H2O + Oxidized thioredoxin | cytosol | 1.11.1.7 | SUW_RS07035 or SUW_RS11375 or SUW_RS05760 or SUW_RS14290 or SUW_RS05790 | -
Hydrogen-Peroxide:Hydrogen-Peroxide Oxidoreductase Ec:1.11.1.6 | 2 Hydrogen peroxide -> 2 H2O + O2 | cytosol | 1.11.1.6 | SUW_RS08015 | -

Subsystem: ROS detoxification